# Nucleotide metabolism - Xanthomonas citri subsp. citri 306
KEGG pathway xct01232
Organism: Xanthomonas citri subsp. citri 306 (Prokaryotes > Bacteria > other Gammaproteobacteria > Xanthomonas)
Projected from a reference pathway through KEGG orthologs, so not all of it need apply to this organism.
Class: Pathway map

Deoxyribonucleotide biosynthesis, ADP/GDP/CDP/UDP => dATP/dGTP/dCTP/dUTP (module M00053, complete in this genome)
(1) ADP => dADP. dADP + Thioredoxin disulfide + H2O <=> Thioredoxin + ADP (R02017, EC 1.17.4.1). Catalysed by ribonucleoside-diphosphate reductase alpha chain: J151_04253; ribonucleoside-diphosphate reductase beta chain: J151_04252.
(2) dADP <=> dATP. ATP + dADP <=> ADP + dATP (R01137, EC 2.7.4.6). Catalysed by nucleoside-diphosphate kinase: J151_02174.
(3) New starting compound: GDP => dGDP. dGDP + Thioredoxin disulfide + H2O <=> GDP + Thioredoxin (R02019, EC 1.17.4.1). Catalysed by ribonucleoside-diphosphate reductase alpha chain: J151_04253; ribonucleoside-diphosphate reductase beta chain: J151_04252.
(4) dGDP <=> dGTP. ATP + dGDP <=> ADP + dGTP (R01857, EC 2.7.4.6). Catalysed by nucleoside-diphosphate kinase: J151_02174.
(5) New starting compound: CDP => dCDP. dCDP + Thioredoxin disulfide + H2O <=> Thioredoxin + CDP (R02024, EC 1.17.4.1). Catalysed by ribonucleoside-diphosphate reductase alpha chain: J151_04253; ribonucleoside-diphosphate reductase beta chain: J151_04252.
(6) dCDP <=> dCTP. ATP + dCDP <=> ADP + dCTP (R02326, EC 2.7.4.6). Catalysed by nucleoside-diphosphate kinase: J151_02174.
(7) New starting compound: UDP <=> dUDP. dUDP + Thioredoxin disulfide + H2O <=> Thioredoxin + UDP (R02018, EC 1.17.4.1). Catalysed by ribonucleoside-diphosphate reductase alpha chain: J151_04253; ribonucleoside-diphosphate reductase beta chain: J151_04252.
(8) dUDP <=> dUTP. ATP + dUDP <=> ADP + dUTP (R02331, EC 2.7.4.6). Catalysed by nucleoside-diphosphate kinase: J151_02174.

Pyrimidine deoxyribonucleotide biosynthesis, UDP => dTTP (module M00938, complete in this genome)
(1) UDP <=> dUDP. Reaction R02018 (J151_04253, J151_04252), as in step 7 of module M00053.
(2) dUDP <=> dUTP. Reaction R02331 (J151_02174), as in step 8 of module M00053.
(3) dUTP => dUMP. dUTP + H2O <=> dUMP + Diphosphate (R02100, EC 3.6.1.23). Catalysed by dUTP diphosphatase: J151_04092.
(4) dUMP => dTMP. dUMP + 5,10-Methylenetetrahydrofolate <=> Dihydrofolate + dTMP (R02101, EC 2.1.1.45). Catalysed by thymidylate synthase: J151_00969.
(5) dTMP => dTDP. ATP + dTMP <=> ADP + dTDP (R02094, EC 2.7.4.9). Catalysed by dTMP kinase: J151_04193.
(6) dTDP <=> dTTP. ATP + dTDP <=> ADP + dTTP (R02093, EC 2.7.4.6). Catalysed by nucleoside-diphosphate kinase: J151_02174.

Guanine ribonucleotide biosynthesis, IMP => GDP,GTP (module M00050, complete in this genome)
(1) IMP => Xanthosine 5'-phosphate. IMP + NAD+ + H2O <=> Xanthosine 5'-phosphate + NADH + H+ (R01130, EC 1.1.1.205). Catalysed by IMP dehydrogenase: J151_02460.
(2) Xanthosine 5'-phosphate => GMP. ATP + Xanthosine 5'-phosphate + Ammonia <=> AMP + Diphosphate + GMP (R01230, EC 6.3.5.2). Catalysed by GMP synthase (glutamine-hydrolysing): J151_02459, J151_04397. Alternatively: ATP + Xanthosine 5'-phosphate + L-Glutamine + H2O <=> AMP + Diphosphate + GMP + L-Glutamate (R01231, EC 6.3.5.2). Catalysed by GMP synthase (glutamine-hydrolysing): J151_02459, J151_04397.
(3) GMP <=> GDP. ATP + GMP <=> ADP + GDP (R00332, EC 2.7.4.8). Catalysed by guanylate kinase: J151_03580.
(4) GDP <=> GTP. ATP + GDP <=> ADP + GTP (R00330, EC 2.7.4.6). Catalysed by nucleoside-diphosphate kinase: J151_02174.

Pyrimidine ribonucleotide biosynthesis, UMP => UDP/UTP,CDP/CTP (module M00052, complete in this genome)
(1) UMP <=> UDP. ATP + UMP <=> ADP + UDP (R00158, EC 2.7.4.22). Catalysed by uridylate kinase: J151_01565.
(2) UDP <=> UTP. ATP + UDP <=> ADP + UTP (R00156, EC 2.7.4.6). Catalysed by nucleoside-diphosphate kinase: J151_02174.
(3) UTP => CTP. ATP + UTP + Ammonia <=> ADP + Orthophosphate + CTP (R00571, EC 6.3.4.2). Catalysed by CTP synthase: J151_01870. Alternatively: ATP + UTP + L-Glutamine + H2O <=> ADP + Orthophosphate + CTP + L-Glutamate (R00573, EC 6.3.4.2). Catalysed by CTP synthase: J151_01870.
(4) CTP <=> CDP. ATP + CDP <=> ADP + CTP (R00570, EC 2.7.4.6). Catalysed by nucleoside-diphosphate kinase: J151_02174.

Adenine ribonucleotide degradation, AMP => Urate (module M00958, complete in this genome)
(1) AMP => IMP. Reaction R00181. No gene is listed for this step.
(2) IMP => Inosine. IMP + H2O <=> Inosine + Orthophosphate (R01126, EC 3.1.3.5). Catalysed by 5'-nucleotidase: J151_01748; 5'/3'-nucleotidase: J151_01879.
(3) From the substrate of step 1: AMP => Adenosine. AMP + H2O <=> Adenosine + Orthophosphate (R00183, EC 3.1.3.5). Catalysed by 5'-nucleotidase: J151_01748; 5'/3'-nucleotidase: J151_01879.
(4) Adenosine => Inosine. Adenosine + H2O <=> Inosine + Ammonia (R01560, EC 3.5.4.4). Catalysed by adenosine deaminase: J151_00427; purine-nucleoside/S-methyl-5'-thioadenosine phosphorylase / adenosine deaminase: J151_03401.
(5) Inosine <=> Hypoxanthine. Inosine + Orthophosphate <=> Hypoxanthine + alpha-D-Ribose 1-phosphate (R01863, EC 2.4.2.1). Catalysed by purine-nucleoside/S-methyl-5'-thioadenosine phosphorylase / adenosine deaminase: J151_03401.
(6) Hypoxanthine => Xanthine. Hypoxanthine + NAD+ + H2O <=> Xanthine + NADH + H+ (R01768, EC 1.17.1.4). Catalysed by xanthine dehydrogenase YagR molybdenum-binding subunit: J151_01324, J151_03077; xanthine dehydrogenase YagS FAD-binding subunit: J151_01325, J151_03078; xanthine dehydrogenase YagT iron-sulfur-binding subunit: J151_01326, J151_03079.
(7) Xanthine => Urate. Xanthine + NAD+ + H2O <=> Urate + NADH + H+ (R02103, EC 1.17.1.4). Catalysed by xanthine dehydrogenase YagR molybdenum-binding subunit: J151_01324, J151_03077; xanthine dehydrogenase YagS FAD-binding subunit: J151_01325, J151_03078; xanthine dehydrogenase YagT iron-sulfur-binding subunit: J151_01326, J151_03079.

Adenine ribonucleotide biosynthesis, IMP => ADP,ATP (module M00049, complete in this genome)
(1) IMP => N6-(1,2-Dicarboxyethyl)-AMP. GTP + IMP + L-Aspartate <=> GDP + Orthophosphate + N6-(1,2-Dicarboxyethyl)-AMP (R01135, EC 6.3.4.4). Catalysed by adenylosuccinate synthase: J151_01293.
(2) N6-(1,2-Dicarboxyethyl)-AMP => AMP. N6-(1,2-Dicarboxyethyl)-AMP <=> Fumarate + AMP (R01083, EC 4.3.2.2). Catalysed by adenylosuccinate lyase: J151_01691.
(3) AMP <=> ADP. ATP + AMP <=> 2 ADP (R00127, EC 2.7.4.3). Catalysed by adenylate kinase: J151_03621.
(4) ADP <=> ATP. ATP + NDP <=> ADP + Nucleoside triphosphate (R00331, EC 2.7.4.6). Catalysed by nucleoside-diphosphate kinase: J151_02174.

Guanine ribonucleotide degradation, GMP => Urate (module M00959, partly present)
(1) GMP => Guanosine. GMP + H2O <=> Guanosine + Orthophosphate (R01227, EC 3.1.3.5). Catalysed by 5'-nucleotidase: J151_01748; 5'/3'-nucleotidase: J151_01879.
(2) Guanosine <=> Guanine. Guanosine + Orthophosphate <=> Guanine + alpha-D-Ribose 1-phosphate (R02147, EC 2.4.2.1). Catalysed by purine-nucleoside/S-methyl-5'-thioadenosine phosphorylase / adenosine deaminase: J151_03401.
(3) Guanine => Xanthine. Reaction R01676. No gene is listed for this step.
(4) Xanthine => Urate. Reaction R02103 (J151_01324, J151_03077, J151_01325, J151_03078, J151_01326, J151_03079), as in step 7 of module M00958.

Further reactions
* AMP => Adenine. AMP + H2O <=> Adenine + D-Ribose 5-phosphate (R00182, EC 3.2.2.4). Catalysed by pyrimidine/purine-5'-nucleotide nucleosidase: J151_02852.
* Adenine <=> AMP. AMP + Diphosphate <=> Adenine + 5-Phospho-alpha-D-ribose 1-diphosphate (R00190, EC 2.4.2.7). Catalysed by adenine phosphoribosyltransferase: J151_02563.
* Hypoxanthine => IMP. IMP + Diphosphate <=> Hypoxanthine + 5-Phospho-alpha-D-ribose 1-diphosphate (R01132, EC 2.4.2.8). Catalysed by hypoxanthine phosphoribosyltransferase: J151_01479.
* dGMP => Deoxyguanosine. dGMP + H2O <=> Deoxyguanosine + Orthophosphate (R01968, EC 3.1.3.5). Catalysed by 5'-nucleotidase: J151_01748; 5'/3'-nucleotidase: J151_01879.
* Guanine => GMP. GMP + Diphosphate <=> Guanine + 5-Phospho-alpha-D-ribose 1-diphosphate (R01229, EC 2.4.2.8). Catalysed by hypoxanthine phosphoribosyltransferase: J151_01479.
* dGMP <=> dGDP. ATP + dGMP <=> ADP + dGDP (R02090, EC 2.7.4.8). Catalysed by guanylate kinase: J151_03580.
* CMP => Cytosine. CMP + H2O <=> Cytosine + D-Ribose 5-phosphate (R00510, EC 3.2.2.10). Catalysed by pyrimidine/purine-5'-nucleotide nucleosidase: J151_02852.
* Cytosine => Uracil. Cytosine + H2O <=> Uracil + Ammonia (R00974, EC 3.5.4.1). Catalysed by cytosine/creatinine deaminase: J151_00760.
* Uracil => UMP. UMP + Diphosphate <=> Uracil + 5-Phospho-alpha-D-ribose 1-diphosphate (R00966, EC 2.4.2.9). Catalysed by uracil phosphoribosyltransferase: J151_02698.
* UMP => Uridine. UMP + H2O <=> Uridine + Orthophosphate (R00963, EC 3.1.3.5). Catalysed by 5'-nucleotidase: J151_01748; 5'/3'-nucleotidase: J151_01879.
* UMP => Uracil. UMP + H2O <=> Uracil + D-Ribose 5-phosphate (R12955, EC 3.2.2.10). Catalysed by pyrimidine/purine-5'-nucleotide nucleosidase: J151_02852.
* CMP => Cytidine. CMP + H2O <=> Cytidine + Orthophosphate (R00511, EC 3.1.3.5). Catalysed by 5'-nucleotidase: J151_01748; 5'/3'-nucleotidase: J151_01879.
* CMP <=> CDP. ATP + CMP <=> ADP + CDP (R00512, EC 2.7.4.25). Catalysed by CMP/dCMP kinase: J151_02471.
* dUMP => dUDP. ATP + dUMP <=> ADP + dUDP (R02098, EC 2.7.4.9). Catalysed by dTMP kinase: J151_04193.
* dUMP => Deoxyuridine. dUMP + H2O <=> Deoxyuridine + Orthophosphate (R02102, EC 3.1.3.5). Catalysed by 5'-nucleotidase: J151_01748; 5'/3'-nucleotidase: J151_01879.
* Deoxyuridine => dUMP. ATP + Deoxyuridine <=> ADP + dUMP (R02099, EC 2.7.1.21). Catalysed by thymidine kinase: J151_04463.
* dCMP => Deoxycytidine. dCMP + H2O <=> Deoxycytidine + Orthophosphate (R01664, EC 3.1.3.5). Catalysed by 5'-nucleotidase: J151_01748; 5'/3'-nucleotidase: J151_01879.
* dCMP <=> dCDP. ATP + dCMP <=> ADP + dCDP (R01665, EC 2.7.4.25). Catalysed by CMP/dCMP kinase: J151_02471.
* dCTP => dUTP. dCTP + H2O <=> dUTP + Ammonia (R02325, EC 3.5.4.13). Catalysed by dCTP deaminase: J151_02922.
* dTMP => Thymidine. dTMP + H2O <=> Thymidine + Orthophosphate (R01569, EC 3.1.3.5). Catalysed by 5'-nucleotidase: J151_01748; 5'/3'-nucleotidase: J151_01879.
* Thymidine => dTMP. ATP + Thymidine <=> ADP + dTMP (R01567, EC 2.7.1.21). Catalysed by thymidine kinase: J151_04463.
* dTMP => Thymine. dTMP + H2O <=> Thymine + 2-Deoxy-D-ribose 1-phosphate (R12956, EC 3.2.2.10). Catalysed by pyrimidine/purine-5'-nucleotide nucleosidase: J151_02852.
* dTTP => dTMP. dTTP + H2O <=> dTMP + Diphosphate (R11323, EC 3.6.1.9, 3.6.1.-). Catalysed by nucleoside triphosphate diphosphatase: J151_03251; nucleoside triphosphate pyrophosphatase: J151_02953.
* Adenosine <=> AMP. ATP + Adenosine <=> ADP + AMP (R00185, EC 2.7.1.20). Catalysed by adenosine kinase: J151_00776.
* Adenosine <=> Adenine. Adenosine + Orthophosphate <=> Adenine + alpha-D-Ribose 1-phosphate (R01561, EC 2.4.2.1). Catalysed by purine-nucleoside/S-methyl-5'-thioadenosine phosphorylase / adenosine deaminase: J151_03401.
* Xanthine => Xanthosine 5'-phosphate. Xanthosine 5'-phosphate + Diphosphate <=> Xanthine + 5-Phospho-alpha-D-ribose 1-diphosphate (R02142, EC 2.4.2.8). Catalysed by hypoxanthine phosphoribosyltransferase: J151_01479.
* Xanthosine 5'-phosphate => Xanthosine. Xanthosine 5'-phosphate + H2O <=> Xanthosine + Orthophosphate (R02719, EC 3.1.3.5). Catalysed by 5'-nucleotidase: J151_01748; 5'/3'-nucleotidase: J151_01879.
* ATP => AMP. ATP + H2O <=> AMP + Diphosphate (R00087, EC 3.6.1.9). Catalysed by nucleoside triphosphate diphosphatase: J151_03251.
* GTP => GMP. GTP + H2O <=> GMP + Diphosphate (R00426, EC 3.6.1.9). Catalysed by nucleoside triphosphate diphosphatase: J151_03251.
* UTP => UMP. UTP + H2O <=> UMP + Diphosphate (R00662, EC 3.6.1.9, 3.6.1.-). Catalysed by nucleoside triphosphate diphosphatase: J151_03251; nucleoside triphosphate pyrophosphatase: J151_02953; UTP pyrophosphatase: J151_01497.
* CTP => CMP. CTP + H2O <=> CMP + Diphosphate (R00515, EC 3.6.1.9, 3.6.1.-). Catalysed by nucleoside triphosphate diphosphatase: J151_03251; nucleoside triphosphate pyrophosphatase: J151_02953.
* XTP => Xanthosine 5'-phosphate. XTP + H2O <=> Xanthosine 5'-phosphate + Diphosphate (R02720, EC 3.6.1.66). Catalysed by XTP/dITP diphosphohydrolase: J151_03584.
* dIDP <=> dITP. ATP + dIDP <=> ADP + dITP (R03530, EC 2.7.4.6). Catalysed by nucleoside-diphosphate kinase: J151_02174.
* dITP => 2'-Deoxyinosine 5'-phosphate. dITP + H2O <=> 2'-Deoxyinosine 5'-phosphate + Diphosphate (R03531, EC 3.6.1.66). Catalysed by XTP/dITP diphosphohydrolase: J151_03584.
* 2'-Deoxyinosine 5'-phosphate => Deoxyinosine. 2'-Deoxyinosine 5'-phosphate + H2O <=> Deoxyinosine + Orthophosphate (R12958, EC 3.1.3.5). Catalysed by 5'-nucleotidase: J151_01748; 5'/3'-nucleotidase: J151_01879.
* IDP <=> ITP. ATP + IDP <=> ADP + ITP (R00722, EC 2.7.4.6). Catalysed by nucleoside-diphosphate kinase: J151_02174.
* dAMP <=> dADP. ATP + dAMP <=> ADP + dADP (R01547, EC 2.7.4.3). Catalysed by adenylate kinase: J151_03621.
* dAMP => Deoxyadenosine. dAMP + H2O <=> Deoxyadenosine + Orthophosphate (R02088, EC 3.1.3.5). Catalysed by 5'-nucleotidase: J151_01748; 5'/3'-nucleotidase: J151_01879.
* Deoxyadenosine => Deoxyinosine. Deoxyadenosine + H2O <=> Deoxyinosine + Ammonia (R02556, EC 3.5.4.4). Catalysed by adenosine deaminase: J151_00427.

Modules complete in this genome
* Adenine ribonucleotide biosynthesis, IMP => ADP,ATP (M00049)
* Guanine ribonucleotide biosynthesis, IMP => GDP,GTP (M00050)
* Pyrimidine ribonucleotide biosynthesis, UMP => UDP/UTP,CDP/CTP (M00052)
* Deoxyribonucleotide biosynthesis, ADP/GDP/CDP/UDP => dATP/dGTP/dCTP/dUTP (M00053)
* Pyrimidine deoxyribonucleotide biosynthesis, UDP => dTTP (M00938)
* Adenine ribonucleotide degradation, AMP => Urate (M00958)
